One subsystem of Core_model_1_0_0_alpha (Toepfer-Lab/C3-C4_spectrum), a genome-scale metabolic model of an organism or community that the file does not name: 16 reactions.

reaction | equation | compartment | EC | gene rule | PMID
6.2.1.34-RXN | ATP + CO-A + FERULIC-ACID → PPi + AMP + FERULOYL-COA | plastid | 6.2.1.34 | - | -
FERULIC_ACID_pc | FERULIC-ACID [plastid] ⇌ FERULIC-ACID [cytoplasm] | several | - | - | -
6.2.1.34-RXN | CO-A + ATP + FERULIC-ACID → AMP + PPi + FERULOYL-COA | cytoplasm | 6.2.1.34 | - | -
RXN-1121 | H+ + NADPH + FERULIC-ACID + OXYGEN-MOLECULE → NADP + H2O + 5-HYDROXY-FERULIC-ACID | cytoplasm | - | - | -
RXN-3422 | 5-HYDROXY-FERULIC-ACID [cytoplasm] + S-ADENOSYLMETHIONINE [cytoplasm] → SINAPATE [cytoplasm] + ADENOSYL-HOMO-CYS [cytoplasm] + H+ [vacuole] | several | 2.1.1.68 | - | -
HYPO Syringaldehyde biosynthesis | SINAPATE + H2O → SYRINGALDEHYDE + Acetate | cytoplasm | - | - | -
HYPO Syringicacid biosynthesis | H2O + SYRINGALDEHYDE + NAD → 2 H+ + Syringic acid + NADH | cytoplasm | - | - | -
Phenylalanine Ammonia Lyase | L-Phenylalanine ⇌ cinnamate + NH3 | cytoplasm | 4.3.1.24 | - | -
TRANS-CINNAMATE-4-MONOOXYGENASE-RXN | H+ + cinnamate + NADPH + OXYGEN-MOLECULE → COUMARATE + H2O + NADP | cytoplasm | 1.14.13.11 | - | -
4-COUMARATE--COA-LIGASE-RXN | COUMARATE + ATP + CO-A → P-COUMAROYL-COA + PPi + AMP | cytoplasm | 6.2.1.12 | - | -
2.3.1.133-RXN | P-COUMAROYL-COA + SHIKIMATE → trans-5-O-(4-coumaroyl)shikimate + CO-A | cytoplasm | 2.3.1.133 | - | -
RXN-2621 | CO-A + CAFFEOYLSHIKIMATE → SHIKIMATE + CAFFEOYL-COA | cytoplasm | 2.3.1.- | - | -
RXN-2581 | H+ + trans-5-O-(4-coumaroyl)shikimate + NADPH + OXYGEN-MOLECULE → NADP + CAFFEOYLSHIKIMATE + H2O | cytoplasm | 1.14.13.36 | - | -
RXN-1103 | H+ + COUMARATE + NADPH + OXYGEN-MOLECULE → H2O + trans-caffeate + NADP | cytoplasm | 1.14.13.- | - | -
RXN-1104 | trans-caffeate + S-ADENOSYLMETHIONINE → ADENOSYL-HOMO-CYS + H+ + FERULIC-ACID | cytoplasm | 2.1.1.68 | - | -
RXN-8871 | COUMARATE + H2O → 4-HYDROXYBENZALDEHYDE + Acetate | cytoplasm | 3.7.1.- | - | -

Subsystem: Phenylpropanoid Derivative Biosynthesis